Leptolyngbya_sp.O-77 (paromita98/RECONSTRUCTION-OF-GENOME-SCALE-METABOLIC-MODEL): Entner-Doudoroff pathway II (non-phosphorylative)
Organism: an organism or community that the file does not name
11 reactions and 4 genes.

1. 2-phospho-D-glycerate hydro-lyase (phosphoenolpyruvate-forming) (rxn00459_c0), EC 4.2.1.11
   2-Phospho-D-glycerate ⇌ H2O + Phosphoenolpyruvate  (cytosol)
   Genes: NZ_AP017367_1_1406654_1407637

2. ATP:pyruvate 2-O-phosphotransferase (rxn00148_c0), EC 2.7.1.40
   H+ + ADP + Phosphoenolpyruvate → Pyruvate + ATP  (cytosol)
   Genes: NZ_AP017367_1_1684548_1682818 or NZ_AP017367_1_5405587_5404190

3. GTP:pyruvate 2-O-phosphotransferase (rxn00304_c0), EC 2.7.1.40
   H+ + Phosphoenolpyruvate + GDP → Pyruvate + GTP  (cytosol)
   Genes: NZ_AP017367_1_1684548_1682818 or NZ_AP017367_1_5405587_5404190

4. CTP:pyruvate 2-O-phosphotransferase (rxn00411_c0), EC 2.7.1.40
   H+ + Phosphoenolpyruvate + CDP → Pyruvate + CTP  (cytosol)
   Genes: NZ_AP017367_1_1684548_1682818 or NZ_AP017367_1_5405587_5404190

5. UTP:pyruvate 2-O-phosphotransferase (rxn00460_c0), EC 2.7.1.40
   H+ + UDP + Phosphoenolpyruvate → Pyruvate + UTP  (cytosol)
   Genes: NZ_AP017367_1_1684548_1682818 or NZ_AP017367_1_5405587_5404190

6. ITP:pyruvate 2-O-phosphotransferase (rxn00517_c0), EC 2.7.1.40
   H+ + Phosphoenolpyruvate + IDP → Pyruvate + ITP  (cytosol)
   Genes: NZ_AP017367_1_1684548_1682818 or NZ_AP017367_1_5405587_5404190

7. dATP:pyruvate 2-O-phosphotransferase (rxn00840_c0), EC 2.7.1.40
   H+ + Phosphoenolpyruvate + dADP → Pyruvate + dATP  (cytosol)
   Genes: NZ_AP017367_1_1684548_1682818 or NZ_AP017367_1_5405587_5404190

8. dGTP:pyruvate 2-O-phosphotransferase (rxn01354_c0), EC 2.7.1.40
   H+ + Phosphoenolpyruvate + dGDP → Pyruvate + dGTP  (cytosol)
   Genes: NZ_AP017367_1_1684548_1682818 or NZ_AP017367_1_5405587_5404190

9. NTP:pyruvate O2-phosphotransferase (rxn01667_c0), EC 2.7.1.40
   H+ + Phosphoenolpyruvate + NDP → Pyruvate + NTP  (cytosol)
   Genes: NZ_AP017367_1_1684548_1682818 or NZ_AP017367_1_5405587_5404190

10. D-gluconate hydro-lyase (2-dehydro-3-deoxy-D-gluconate-forming) (rxn01121_c0), EC 4.2.1.140, 4.2.1.39
   GLCN → H2O + 2-keto-3-deoxygluconate  (cytosol)
   Genes: NZ_AP017367_1_753655_751985

11. 3-Phospho-D-erythronate hydro-lyase (rxn02936_c0), EC 4.2.1.11
   3-Phospho-D-erythronate ⇌ H2O + Phosphoenol-4-deoxy-3-tetrulosonate  (cytosol)
   Genes: NZ_AP017367_1_1406654_1407637

Genes: NZ_AP017367_1_1684548_1682818, NZ_AP017367_1_5405587_5404190, NZ_AP017367_1_1406654_1407637, NZ_AP017367_1_753655_751985